459_or_mb1_mdr_rdr_dp_mb2_lib_bz_fix (JorgeAEP/JorgeEspejel_MasterThesis): Fatty Acid Degradation
Organism: an organism or community that the file does not name
8 reactions and 8 genes.
The model file names no subsystems; reactions are grouped by the subsystem or pathway that their identifiers have in BiGG, VMH, KEGG or MetaCyc, so a group may be only a fragment of its pathway.

reaction | equation | compartment | EC | gene rule | PMID
ACOAD1: Acyl-CoA dehydrogenase (butanoyl-CoA) | Crotonoyl-CoA + H+ + NADH → Butanoyl-CoA + NAD+ | cytosol | 1.3.1.44, 1.3.1.9, 1.3.99.2 | FOINLA_00963 or FOINLA_01661 or FOINLA_05181 | -
ACOAD2: Acyl-CoA dehydrogenase (hexanoyl-CoA) | H+ + Trans-Hex-2-enoyl-CoA + NADH ⇌ Hexanoyl-CoA (n-C6:0CoA) + NAD+ | cytosol | 1.3.1.44 | FOINLA_00963 | -
ACOAD3: Acyl-CoA dehydrogenase (octanoyl-CoA) | NAD+ + Octanoyl-CoA (n-C8:0CoA) ⇌ H+ + NADH + Trans-Oct-2-enoyl-CoA | cytosol | 1.3.99.3 | FOINLA_00963 | -
FACOAL140: Fatty acid  CoA ligase  tetradecanoate | ATP + CoA + Tetradecanoate (n-C14:0) → AMP + Diphosphate + Tetradecanoyl-CoA (n-C14:0CoA) | cytosol | - | FOINLA_03483 or FOINLA_07297 | -
ACOAD6: Acyl-CoA dehydrogenase (tetradecanoyl-CoA) | NAD+ + Tetradecanoyl-CoA (n-C14:0CoA) ⇌ H+ + NADH + Trans-Tetradec-2-enoyl-CoA | cytosol | 1.3.99.3 | FOINLA_00963 | -
HBCE: 3 hydroxyacyl CoA dehydratase  3 hydroxybutanoyl CoA | (S)-3-Hydroxybutanoyl-CoA ⇌ (R)-3-Hydroxybutyryl-CoA | cytosol | - | FOINLA_03119 | -
HBRCH: R hydroxy acyl CoA thioesterase  C40 | (R)-3-Hydroxybutyryl-CoA + H2O → (R)-3-Hydroxybutanoate + CoA + H+ | cytosol | - | FOINLA_02410 | -
HBCH | (S)-3-Hydroxybutanoyl-CoA + 4 H+ → Crotonyl-CoA + H2O | cytosol | - | FOINLA_02522 | -

Genes: FOINLA_00963, FOINLA_01661, FOINLA_05181, FOINLA_03483, FOINLA_07297, FOINLA_03119, FOINLA_02522, FOINLA_02410